One subsystem of AGORA2 Escherichia coli KTE3, a genome-scale metabolic model of Escherichia coli KTE3, version 2.01: 3 reactions and 5 genes.

reaction | equation | compartment | EC | gene rule | PMID
Se-Adenosylselenohomocysteine Hydrolase | H2O + Se-Adenosylselenohomocysteine -> Adenosine + Selenohomocysteine | cytosol | 3.3.1.1 | WAU_RS01395 | -
Selenate Adenylyltransferase | ATP + H+ + selenate -> Adenylylselenate + Diphosphate | cytosol | 2.7.7.4 | WP_001259305.1 | -
Selenophosphate Synthase | ATP + H2O + Selenide -> AMP + phosphate + Selenophosphate | cytosol | 2.7.9.3 | WAU_RS12185 or (WP_001296117.1 or WP_000371926.1) | -

Genes: WAU_RS01395, WP_001259305.1, WAU_RS12185, WP_001296117.1, WP_000371926.1

Subsystem: Selenoamino acid metabolism